One subsystem of Path2Models BMID000000140891, a genome-scale metabolic model of Akkermansia muciniphila (strain ATCC BAA-835): 18 reactions and 26 genes.
The model assigns no subsystems; reactions are grouped by the KEGG pathway of their KEGG reaction, so a group may be only a fragment of its pathway. Arrows are two-way because the pipeline did not curate directions.

reaction | equation | compartment | EC | gene rule | PMID
D-fructose-1,6-bisphosphate D-glyceraldehyde-3-phosphate-lyase (glycerone-phosphate-forming) | D-fructofuranose 1,6-bisphosphate(4-) <-> D-glyceraldehyde 3-phosphate + glycerone phosphate | intracellular | 4.1.2.13 | Amuc_0721 or MetaCyc_GHZ7_744_MONOMER | -
D-glyceraldehyde-3-phosphate aldose-ketose-isomerase | glycerone phosphate <-> D-glyceraldehyde 3-phosphate | intracellular | 5.3.1.1 | Amuc_0562 or MetaCyc_GHZ7_582_MONOMER | -
D-Fructose 1-phosphate D-glyceraldehyde-3-phosphate-lyase | D-glyceraldehyde + glycerone phosphate <-> D-fructofuranose 1-phosphate(2-) | intracellular | 4.1.2.13 | Amuc_0721 or MetaCyc_GHZ7_744_MONOMER | -
L-Fuculose-1-phosphate lactaldehyde-lyase | (S)-lactaldehyde + glycerone phosphate <-> L-fuculose 1-phosphate(2-) | intracellular | 4.1.2.17 | MetaCyc_GHZ7_1884_MONOMER | -
ATP:L-fuculose 1-phosphotransferase | H(+) + L-fuculose 1-phosphate(2-) + ADP <-> L-fuculose + ATP | intracellular | 2.7.1.51 | Amuc_1830 or MetaCyc_GHZ7_1885_MONOMER | -
L-fucose aldose-ketose-isomerase | L-fuculose <-> L-fucose | intracellular | 5.3.1.25, 5.3.1.3 | Amuc_1832 or MetaCyc_GHZ7_1887_MONOMER | -
ATP:D-fructose-6-phosphate 1-phosphotransferase | H(+) + D-fructofuranose 1,6-bisphosphate(4-) + ADP <-> ATP + beta-D-fructofuranose 6-phosphate(2-) | intracellular | 2.7.1.11 | Amuc_0210 or Amuc_1481 or Amuc_1671 or MetaCyc_GHZ7_1720_MONOMER or MetaCyc_GHZ7_220_MONOMER or MetaCyc_GHZ7_1528_MONOMER | -
ATP:D-fructose 6-phosphotransferase | H(+) + ADP + beta-D-fructofuranose 6-phosphate(2-) <-> beta-D-fructofuranose + ATP | intracellular | 2.7.1.1, 2.7.1.4 | Amuc_0075 | -
D-mannose-6-phosphate aldose-ketose-isomerase | beta-D-fructofuranose 6-phosphate(2-) <-> D-mannopyranose 6-phosphate(2-) | intracellular | 5.3.1.8 | Amuc_1245 or MetaCyc_GHZ7_1286_MONOMER | -
D-mannose 6-phosphate 1,6-phosphomutase | alpha-D-mannose 1-phosphate(2-) <-> D-mannopyranose 6-phosphate(2-) | intracellular | 5.4.2.8 | MetaCyc_GHZ7_164_MONOMER | -
D-Fructose-1,6-bisphosphate 1-phosphohydrolase | H2O + D-fructofuranose 1,6-bisphosphate(4-) <-> beta-D-fructofuranose 6-phosphate(2-) + phosphate | intracellular | 3.1.3.11 | Amuc_0210 or Amuc_1481 or Amuc_1671 | -
diphosphate:D-fructose-6-phosphate 1-phosphotransferase | H(+) + D-fructofuranose 1,6-bisphosphate(4-) + phosphate <-> diphosphate(3-) + beta-D-fructofuranose 6-phosphate(2-) | intracellular | 2.7.1.90 | Amuc_0210 or Amuc_1481 or Amuc_1671 or MetaCyc_GHZ7_1720_MONOMER | -
GTP:alpha-D-mannose-1-phosphate guanylyltransferase | H(+) + GTP + alpha-D-mannose 1-phosphate(2-) <-> diphosphate(3-) + GDP-alpha-D-mannose | intracellular | 2.7.7.13 | Amuc_1192 or Amuc_1919 or MetaCyc_GHZ7_1227_MONOMER | -
GDP-mannose 4,6-hydro-lyase (GDP-4-dehydro-6-deoxy-D-mannose-forming) | H2O + GDP-4-dehydro-6-deoxy-alpha-D-mannose(2-) <-> GDP-alpha-D-mannose | intracellular | 4.2.1.47 | Amuc_1249 or MetaCyc_GHZ7_1290_MONOMER | -
GDP:D-mannose-1-phosphate guanylyltransferase | H(+) + GDP-alpha-D-mannose + phosphate <-> H(+) + GDP(2-) + alpha-D-mannose 1-phosphate(2-) | intracellular | 2.7.7.22 | Amuc_1192 or Amuc_1919 or MetaCyc_GHZ7_1227_MONOMER | -
GDP-L-fucose:NADP+ 4-oxidoreductase (3,5-epimerizing) | H(+) + GDP-4-dehydro-6-deoxy-alpha-D-mannose(2-) + NADPH <-> GDP-beta-L-fucose(2-) + NADP(+) | intracellular | 1.1.1.271 | Amuc_1248 | -
R03234 | H(+) + NADPH + L-sorbose 1-phosphate <-> D-glucitol 6-phosphate + NADP(+) | intracellular | 1.1.1.- | Amuc_1566 | -
R02438 | L-rhamnofuranose <-> L-rhamnopyranose | intracellular | - | - | -

Subsystem: Fructose and mannose metabolism